Tyrosine, Tryptophan, and Phenylalanine Metabolism in Thermococcus kodakarensis KOD1
Subsystem of No description (dengxiao01/model_contorl), a genome-scale metabolic model of Thermococcus kodakarensis KOD1. It holds 8 reactions and 9 genes.
The model file names no subsystems; reactions are grouped by the subsystem or pathway that their identifiers have in BiGG, VMH, KEGG or MetaCyc, so a group may be only a fragment of its pathway.

reaction | equation | compartment | EC | gene rule | PMID
mnxr104378 | H(+) + 3-dehydroshikimate + NADPH <-> NADP(+) + shikimate | generic compartment 1 | 1.1.1.25, 1.1.1.282 | aroE;TK0265 | -
mnxr104379 | 3-phosphoshikimate + H(+) + ADP <-> ATP + shikimate | generic compartment 1 | 2.7.1.71 | aroK;TK0264 | -
mnxr145290 | CO2 + (1S,2R)-1-C-(indol-3-yl)glycerol 3-phosphate + H2O <-> 1-(2-carboxyphenylamino)-1-deoxy-D-ribulose 5-phosphate + H(+) | generic compartment 1 | 4.1.1.48 | trpC;TK0252 | -
mnxr153354 | 7-phospho-2-dehydro-3-deoxy-D-arabino-heptonate <-> 3-dehydroquinate + phosphate | generic compartment 1 | 4.2.3.4 | aroB;TK0267 | -
mnxr153359 | 3-dehydroshikimate + H2O <-> 3-dehydroquinate | generic compartment 1 | 4.2.1.10 | aroD;TK0266 | -
mnxr190678 | 5-phospho-alpha-D-ribose 1-diphosphate + anthranilate <-> diphosphate + N-(5-phospho-beta-D-ribosyl)anthranilate | generic compartment 1 | 2.4.2.18 | trpD;TK0253 | -
mnxr95843 | anthranilate + H(+) + pyruvate + L-glutamate <-> chorismate + L-glutamine | generic compartment 1 | 4.1.3.27 | trpE;TK0254 or trpG;TK0255 | -
mnxr96709 | 5-O-(1-carboxyvinyl)-3-phosphoshikimate <-> chorismate + phosphate | generic compartment 1 | 4.2.3.5 | aroC;TK0262 | -

Genes: aroE;TK0265, aroK;TK0264, trpC;TK0252, aroB;TK0267, aroD;TK0266, trpD;TK0253, trpE;TK0254, trpG;TK0255, aroC;TK0262